One subsystem of AGORA2 Terrisporobacter nov ERR2221319, a genome-scale metabolic model of Terrisporobacter nov ERR2221319, version 2.01: 10 reactions and 9 genes.

- apoprotein + CoA -> acyl carrier protein + H+ + adenosine 3,5-bismonophosphate(4-) in the cytosol. acyl-carrier protein synthase (EC 2.7.8.7), encoded by ERR2221319.contigs.RAST.CDS.1360 or ERR2221319.contigs.RAST.CDS.1680. MetaNetX MNXR81542.
- 3-methyl-2-oxobutanoate + H2O + 5,10-Methylenetetrahydrofolate -> 2-Dehydropantoate + 5,6,7,8-Tetrahydrofolate in the cytosol. 3-methyl-2-oxobutanoate hydroxymethyltransferase (EC 2.1.2.11), no gene assigned. MetaNetX MNXR3626.
- 2-Dehydropantoate + H+ + NADPH <-> NADP+ + (R)-Pantoate in the cytosol. 2 dehydropantoate 2 reductase (EC 1.1.1.169), encoded by ERR2221319.contigs.RAST.CDS.2492 or ERR2221319.contigs.RAST.CDS.626. MetaNetX MNXR1788.
- beta-alanine + ATP + (R)-Pantoate -> AMP + H+ + (R)-Pantothenate + Diphosphate in the cytosol. pantothenate synthase (EC 6.3.2.1), encoded by ERR2221319.contigs.RAST.CDS.2909. MetaNetX MNXR4088.
- ATP + (R)-Pantothenate -> D-4-Phosphopantothenate + ADP + H+ in the cytosol. Pantothenate Kinase (EC 2.7.1.33), encoded by ERR2221319.contigs.RAST.CDS.418. Rhea 16376; KEGG R03018; MetaNetX MNXR103050.
- D-4-Phosphopantothenate + ATP + L-cysteine -> N-((R)-4-Phosphopantothenoyl)-L-cysteine + AMP + H+ + Diphosphate in the cytosol. Phosphopantothenate-Cysteine Ligase (EC 6.3.2.-, 6.3.2.5), encoded by ERR2221319.contigs.RAST.CDS.2169. Rhea 25159; KEGG R04230; MetaNetX MNXR103120.
- N-((R)-4-Phosphopantothenoyl)-L-cysteine + H+ -> CO2 + Pantetheine 4-phosphate in the cytosol. Phosphopantothenoylcysteine Decarboxylase (EC 4.1.1.36), encoded by ERR2221319.contigs.RAST.CDS.2169 and ERR2221319.contigs.RAST.CDS.2169. Rhea 16796; KEGG R03269; MetaNetX MNXR103098.
- ATP + H+ + Pantetheine 4-phosphate -> Dephospho-CoA + Diphosphate in the cytosol. Phosphopantetheine Adenylyltransferase (Ec 2.7.7.3), encoded by ERR2221319.contigs.RAST.CDS.2150. MetaNetX MNXR4514.
- ATP + Dephospho-CoA -> ADP + CoA + H+ in the cytosol. Dephospho Coenzyme A Kinase (EC 2.7.1.24), encoded by ERR2221319.contigs.RAST.CDS.909. Rhea 18248; KEGG R00130; MetaNetX MNXR97762.
- D-4-Phosphopantothenate + CTP + L-cysteine -> N-((R)-4-Phosphopantothenoyl)-L-cysteine + CMP + H+ + Diphosphate in the cytosol. (R)-4-Phosphopantothenate:L-Cysteine Ligase Ec:6.3.2.5, encoded by ERR2221319.contigs.RAST.CDS.2169. MetaNetX MNXR4400.

Genes: ERR2221319.contigs.RAST.CDS.1360, ERR2221319.contigs.RAST.CDS.1680, ERR2221319.contigs.RAST.CDS.909, ERR2221319.contigs.RAST.CDS.2492, ERR2221319.contigs.RAST.CDS.626, ERR2221319.contigs.RAST.CDS.2909, ERR2221319.contigs.RAST.CDS.418, ERR2221319.contigs.RAST.CDS.2169, ERR2221319.contigs.RAST.CDS.2150

Subsystem: CoA synthesis